One subsystem of AGORA2 Acinetobacter baumannii NIPH 70, a genome-scale metabolic model of Acinetobacter baumannii NIPH 70, version 2.01: 306 reactions (part 1 of 2).

reaction | equation | compartment | EC | gene rule | PMID
2-Hydroxyphenylacetate diffusion extracellular to periplasm | 2-Hydroxyphenylacetate [extracellular space] ⇌ 2-Hydroxyphenylacetate [periplasm] | several | - | - | -
2-Hydroxyphenylacetate transport in via proton symport reversible, periplasmatic | 2-Hydroxyphenylacetate [periplasm] + H+ [periplasm] ⇌ 2-Hydroxyphenylacetate [cytosol] + H+ [cytosol] | several | - | - | -
4-Aminobutanoate diffusion extracellular to periplasm | 4-Aminobutanoate [extracellular space] ⇌ 4-Aminobutanoate [periplasm] | several | - | - | -
Transport of 4-Aminobutyrate  via Proton Symport, Reversible, periplasmatic | 4-Aminobutanoate [periplasm] + H+ [periplasm] ⇌ 4-Aminobutanoate [cytosol] + H+ [cytosol] | several | - | - | -
4-hydroxyphenylacetate diffusion extracellular to periplasm | 4-hydroxyphenylacetate [extracellular space] ⇌ 4-hydroxyphenylacetate [periplasm] | several | - | - | -
hydroxyphenylacetate transport in via proton symporter, periplasmatic | 4-hydroxyphenylacetate [periplasm] + H+ [periplasm] ⇌ 4-hydroxyphenylacetate [cytosol] + H+ [cytosol] | several | - | - | -
7-Aminoclonazepam diffusion extracellular to periplasm | 7-Aminoclonazepam [extracellular space] ⇌ 7-Aminoclonazepam [periplasm] | several | - | - | -
7-Aminoclonazepam transport, reversible, hypothetical reaction, periplasmatic | 7-Aminoclonazepam [periplasm] ⇌ 7-Aminoclonazepam [cytosol] | several | - | - | -
acetoacetate diffusion extracellular to periplasm | Acetoacetate [extracellular space] ⇌ Acetoacetate [periplasm] | several | - | - | -
Acetoacetate Transport via Proton Symport, periplasmatic | Acetoacetate [periplasm] + H+ [periplasm] ⇌ Acetoacetate [cytosol] + H+ [cytosol] | several | - | - | -
acetaldehyde diffusion extracellular to periplasm | Acetaldehyde [extracellular space] ⇌ Acetaldehyde [periplasm] | several | - | - | -
Acetaldehyde Reversible Transport, periplasmatic | Acetaldehyde [periplasm] ⇌ Acetaldehyde [cytosol] | several | - | - | -
N-acetyl-D-glucosamine diffusion extracellular to periplasm | N-acetyl-D-glucosamine [extracellular space] ⇌ N-acetyl-D-glucosamine [periplasm] | several | - | - | -
N-Acetyl-D-glucosamine transport via PEP:Pyr PTS, periplasmatic | N-acetyl-D-glucosamine [periplasm] + Phosphoenolpyruvate [cytosol] → N-acetyl-D-glucosamine 6-phosphate(2-) [cytosol] + Pyruvate [cytosol] | several | - | - | -
acetate diffusion extracellular to periplasm | Acetate [extracellular space] ⇌ Acetate [periplasm] | several | - | - | -
acetate transporter, periplasmatic | Acetate [periplasm] ⇌ Acetate [cytosol] | several | - | - | -
Adenine diffusion extracellular to periplasm | Adenine [extracellular space] ⇌ Adenine [periplasm] | several | - | - | -
Adenosylcobalamin diffusion extracellular to periplasm | Adenosylcobalamin [extracellular space] ⇌ Adenosylcobalamin [periplasm] | several | - | - | -
Adenosylcobalamin transport via ABC system, periplasmatic | Adenosylcobalamin [periplasm] + ATP [cytosol] + H2O [cytosol] → Adenosylcobalamin [cytosol] + ADP [cytosol] + H+ [cytosol] + phosphate [cytosol] | several | - | - | -
2-Oxoglutarate diffusion extracellular to periplasm | 2-Oxoglutarate [extracellular space] ⇌ 2-Oxoglutarate [periplasm] | several | - | - | -
2-oxoglutarate reversible transport via symport, periplasmatic | 2-Oxoglutarate [periplasm] + H+ [periplasm] ⇌ 2-Oxoglutarate [cytosol] + H+ [cytosol] | several | - | - | -
L-alanyl-L-aspartate diffusion extracellular to periplasm | L-alanyl-L-aspartate [extracellular space] ⇌ L-alanyl-L-aspartate [periplasm] | several | - | - | -
L-alanyl-L-aspartate transport via ABC system, periplasmatic | L-alanyl-L-aspartate [periplasm] + ATP [cytosol] + H2O [cytosol] → ADP [cytosol] + L-alanyl-L-aspartate [cytosol] + H+ [cytosol] + phosphate [cytosol] | several | - | - | -
L-alanyl-L-glutamine diffusion extracellular to periplasm | L-alanyl-L-glutamine [extracellular space] ⇌ L-alanyl-L-glutamine [periplasm] | several | - | - | -
L-alanyl-L-glutamine transport via ABC system, periplasmatic | L-alanyl-L-glutamine [periplasm] + ATP [cytosol] + H2O [cytosol] → ADP [cytosol] + L-alanyl-L-glutamine [cytosol] + H+ [cytosol] + phosphate [cytosol] | several | - | - | -
L-alanyl-L-glutamate diffusion extracellular to periplasm | L-alanyl-L-glutamate [extracellular space] ⇌ L-alanyl-L-glutamate [periplasm] | several | - | - | -
L-alanyl-L-glutamate transport via ABC system, periplasmatic | L-alanyl-L-glutamate [periplasm] + ATP [cytosol] + H2O [cytosol] → ADP [cytosol] + L-alanyl-L-glutamate [cytosol] + H+ [cytosol] + phosphate [cytosol] | several | - | - | -
L-alanylglycine diffusion extracellular to periplasm | L-alanylglycine [extracellular space] ⇌ L-alanylglycine [periplasm] | several | - | - | -
L-alanylglycine transport via ABC system, periplasmatic | L-alanylglycine [periplasm] + ATP [cytosol] + H2O [cytosol] → ADP [cytosol] + L-alanylglycine [cytosol] + H+ [cytosol] + phosphate [cytosol] | several | - | - | -
L-alanyl-L-histidine diffusion extracellular to periplasm | L-alanyl-L-histidine [extracellular space] ⇌ L-alanyl-L-histidine [periplasm] | several | - | - | -
L-alanyl-L-histidine transport via ABC system, periplasmatic | L-alanyl-L-histidine [periplasm] + ATP [cytosol] + H2O [cytosol] → ADP [cytosol] + L-alanyl-L-histidine [cytosol] + H+ [cytosol] + phosphate [cytosol] | several | - | - | -
L-alanyl-L-leucine diffusion extracellular to periplasm | L-alanyl-L-leucine [extracellular space] ⇌ L-alanyl-L-leucine [periplasm] | several | - | - | -
L-alanyl-L-leucine transport via ABC system, periplasmatic | L-alanyl-L-leucine [periplasm] + ATP [cytosol] + H2O [cytosol] → ADP [cytosol] + L-alanyl-L-leucine [cytosol] + H+ [cytosol] + phosphate [cytosol] | several | - | - | -
L-alanyl-L-threonine diffusion extracellular to periplasm | L-alanyl-L-threonine [extracellular space] ⇌ L-alanyl-L-threonine [periplasm] | several | - | - | -
L-alanyl-L-threonine transport via ABC system, periplasmatic | L-alanyl-L-threonine [periplasm] + ATP [cytosol] + H2O [cytosol] → ADP [cytosol] + L-alanyl-L-threonine [cytosol] + H+ [cytosol] + phosphate [cytosol] | several | - | - | -
D-alanine diffusion extracellular to periplasm | D-alanine [extracellular space] ⇌ D-alanine [periplasm] | several | - | - | -
D-Alanine Transport via Proton Symport, periplasmatic | D-alanine [periplasm] + H+ [periplasm] ⇌ D-alanine [cytosol] + H+ [cytosol] | several | - | - | -
L-alanine diffusion extracellular to periplasm | L-alanine [extracellular space] ⇌ L-alanine [periplasm] | several | - | - | -
Transport of Alanine via Pat4, periplasmatic | L-alanine [periplasm] ⇌ L-alanine [cytosol] | several | - | - | -
L-alanine transport in via proton symport, periplasmatic | L-alanine [periplasm] + H+ [periplasm] → L-alanine [cytosol] + H+ [cytosol] | several | - | - | -
Alanine-Sodium Symporter, periplasmatic | L-alanine [periplasm] + Sodium [periplasm] → L-alanine [cytosol] + Sodium [cytosol] | several | - | - | -
Allantoin diffusion extracellular to periplasm | Allantoin [extracellular space] ⇌ Allantoin [periplasm] | several | - | - | -
Allatoin transport in via proton symport, periplasmatic | Allantoin [periplasm] + H+ [periplasm] ⇌ Allantoin [cytosol] + H+ [cytosol] | several | - | - | -
7-Amino Nitrozepam diffusion extracellular to periplasm | 7-Amino Nitrozepam [extracellular space] ⇌ 7-Amino Nitrozepam [periplasm] | several | - | - | -
7-Amino Nitrozepam transport, reversible, hypothetical reaction, periplasmatic | 7-Amino Nitrozepam [periplasm] ⇌ 7-Amino Nitrozepam [cytosol] | several | - | - | -
Arbutin diffusion extracellular to periplasm | Arbutin [extracellular space] ⇌ Arbutin [periplasm] | several | - | - | -
arbutin transport via PEP:Pyr PTS, periplasmatic | Arbutin [periplasm] + Phosphoenolpyruvate [cytosol] → Arbutin 6-phosphate [cytosol] + Pyruvate [cytosol] | several | - | - | -
L-arginine diffusion extracellular to periplasm | L-arginine [extracellular space] ⇌ L-arginine [periplasm] | several | - | - | -
L arginine transport in via proton symport, periplasmatic | L-arginine [periplasm] + H+ [periplasm] → L-arginine [cytosol] + H+ [cytosol] | several | - | - | -
Y+Lat2 Utilized Transport, periplasmatic | L-arginine [periplasm] + Ornithine [cytosol] ⇌ L-arginine [cytosol] + Ornithine [periplasm] | several | - | - | -
ornithine transport via ABC system, periplasmatic | ATP [cytosol] + H2O [cytosol] + Ornithine [periplasm] → ADP [cytosol] + H+ [cytosol] + Ornithine [cytosol] + phosphate [cytosol] | several | 3.6.3.21 | - | -
Ornithine diffusion extracellular to periplasm | Ornithine [extracellular space] ⇌ Ornithine [periplasm] | several | - | - | -
L-aspartate diffusion extracellular to periplasm | L-aspartate [extracellular space] ⇌ L-aspartate [periplasm] | several | - | - | -
L-aspartate transport via ABC system, periplasmatic | L-aspartate [periplasm] + ATP [cytosol] + H2O [cytosol] → ADP [cytosol] + L-aspartate [cytosol] + H+ [cytosol] + phosphate [cytosol] | several | 3.6.3.21 | - | -
L-aspartate reversible transport via proton symport, periplasmatic | L-aspartate [periplasm] + H+ [periplasm] ⇌ L-aspartate [cytosol] + H+ [cytosol] | several | - | - | -
Aspartate transport via proton symport (2 H) irreversible, periplasmatic | L-aspartate [periplasm] + 2 H+ [periplasm] → L-aspartate [cytosol] + 2 H+ [cytosol] | several | - | - | -
(R)-3-hydroxybutyrate diffusion extracellular to periplasm | (R)-3-hydroxybutyrate [extracellular space] ⇌ (R)-3-hydroxybutyrate [periplasm] | several | - | - | -
Transport of (R)-3-hydroxybutanoate [extraorganism-cytosol](passive), periplasmatic | (R)-3-hydroxybutyrate [periplasm] ⇌ (R)-3-hydroxybutyrate [cytosol] | several | - | - | -
butanesulfonate diffusion extracellular to periplasm | butanesulfonate [extracellular space] ⇌ butanesulfonate [periplasm] | several | - | - | -
butanesulfonate transport via ABC system, periplasmatic | ATP [cytosol] + butanesulfonate [periplasm] + H2O [cytosol] → ADP [cytosol] + butanesulfonate [cytosol] + H+ [cytosol] + phosphate [cytosol] | several | - | - | -
butyrate diffusion extracellular to periplasm | Butyrate [extracellular space] ⇌ Butyrate [periplasm] | several | - | - | -
Butyrate Transport via Proton Symport, Reversible, periplasmatic | Butyrate [periplasm] + H+ [periplasm] ⇌ Butyrate [cytosol] + H+ [cytosol] | several | - | - | -
calcium(2+) diffusion extracellular to periplasm | calcium(2+) [extracellular space] ⇌ calcium(2+) [periplasm] | several | 3.6.3.8 | - | -
Calcium transport via proton antiport, irreversible, periplasmatic | calcium(2+) [periplasm] + H+ [cytosol] → calcium(2+) [cytosol] + H+ [periplasm] | several | - | - | -
Cob(I)alamin diffusion extracellular to periplasm | Cob(I)alamin [extracellular space] ⇌ Cob(I)alamin [periplasm] | several | - | - | -
Cob(1)alamin transport via ABC system, periplasmatic | ATP [cytosol] + Cob(I)alamin [periplasm] + H2O [cytosol] → ADP [cytosol] + Cob(I)alamin [cytosol] + H+ [cytosol] + phosphate [cytosol] | several | 3.6.3.33 | - | -
Cob(II)alamin diffusion extracellular to periplasm | Cob(II)alamin [extracellular space] ⇌ Cob(II)alamin [periplasm] | several | - | - | -
Cob(II)alamin transport via ABC system, periplasmatic | ATP [cytosol] + Cob(II)alamin [periplasm] + H2O [cytosol] → ADP [cytosol] + Cob(II)alamin [cytosol] + H+ [cytosol] + phosphate [cytosol] | several | - | - | -
cadmium transport out via ABC system, periplasmatic | ATP [cytosol] + Cadmium [cytosol] + H2O [cytosol] → ADP [cytosol] + Cadmium [periplasm] + H+ [cytosol] + phosphate [cytosol] | several | - | - | -
cadmium transport out via antiport, reversible, periplasmatic | Cadmium [cytosol] + H+ [periplasm] + potassium [periplasm] ⇌ Cadmium [periplasm] + H+ [cytosol] + potassium [cytosol] | several | - | - | -
Cadmium diffusion extracellular to periplasm | Cadmium [extracellular space] ⇌ Cadmium [periplasm] | several | - | - | -
potassium transport via uniport reversible (facilitated diffusion), periplasmatic | potassium [periplasm] ⇌ potassium [cytosol] | several | - | - | -
potassium proton antiporter irreversible, periplasmatic | H+ [periplasm] + potassium [cytosol] → H+ [cytosol] + potassium [periplasm] | several | - | - | -
potassium diffusion extracellular to periplasm | potassium [extracellular space] ⇌ potassium [periplasm] | several | - | - | -
ZN2t4, periplasmatic | H+ [periplasm] + potassium [periplasm] + Zinc [cytosol] ⇌ H+ [cytosol] + potassium [cytosol] + Zinc [periplasm] | several | - | - | -
Zinc diffusion extracellular to periplasm | Zinc [extracellular space] ⇌ Zinc [periplasm] | several | - | - | -
zinc transport via ABC system, periplasmatic | ATP [cytosol] + H2O [cytosol] + Zinc [periplasm] → ADP [cytosol] + H+ [cytosol] + phosphate [cytosol] + Zinc [cytosol] | several | 3.6.3.5 | - | -
L-cysteinylglycine diffusion extracellular to periplasm | L-cysteinylglycine [extracellular space] ⇌ L-cysteinylglycine [periplasm] | several | - | - | -
L-cysteinylglycine transport via ABC system, periplasmatic | ATP [cytosol] + L-cysteinylglycine [periplasm] + H2O [cytosol] → ADP [cytosol] + L-cysteinylglycine [cytosol] + H+ [cytosol] + phosphate [cytosol] | several | - | - | -
Chloramphenicol diffusion extracellular to periplasm | Chloramphenicol [extracellular space] ⇌ Chloramphenicol [periplasm] | several | - | - | -
Chloramphenicol transport, reversible, hypothetical reaction, periplasmatic | Chloramphenicol [periplasm] ⇌ Chloramphenicol [cytosol] | several | - | - | -
Choline diffusion extracellular to periplasm | Choline [extracellular space] ⇌ Choline [periplasm] | several | - | - | -
choline transport via proton symport, reversible, periplasmatic | Choline [periplasm] + H+ [periplasm] ⇌ Choline [cytosol] + H+ [cytosol] | several | - | - | -
Citrate diffusion extracellular to periplasm | Citrate [extracellular space] ⇌ Citrate [periplasm] | several | - | - | -
iron (III) dicitrate transport via ABC system, periplasmatic | ATP [cytosol] + 2 Citrate [periplasm] + Fe3+ [periplasm] + H2O [cytosol] → ADP [cytosol] + 2 Citrate [cytosol] + Fe3+ [cytosol] + H+ [cytosol] + phosphate [cytosol] | several | - | - | -
Chloride diffusion extracellular to periplasm | Chloride [extracellular space] ⇌ Chloride [periplasm] | several | - | - | -
Major Facilitator(MFS) TCDB:2.A.1.14.6, periplasmatic | Chloride [periplasm] ⇌ Chloride [cytosol] | several | - | - | -
carbon dioxide diffusion extracellular to periplasm | CO2 [extracellular space] ⇌ CO2 [periplasm] | several | - | - | -
CO2 Transporter via Diffusion, periplasmatic | CO2 [periplasm] ⇌ CO2 [cytosol] | several | - | - | -
Co2+ diffusion extracellular to periplasm | Co2+ [extracellular space] ⇌ Co2+ [periplasm] | several | - | - | -
cobalt transport in/out via permease (no H+), periplasmatic | Co2+ [cytosol] ⇌ Co2+ [periplasm] | several | - | - | -
cytosine diffusion extracellular to periplasm | cytosine [extracellular space] ⇌ cytosine [periplasm] | several | - | - | -
cytosine transport in via proton symport, periplasmatic | cytosine [periplasm] + H+ [periplasm] → cytosine [cytosol] + H+ [cytosol] | several | - | - | -
Cu2+ diffusion extracellular to periplasm | Cu2+ [extracellular space] ⇌ Cu2+ [periplasm] | several | - | - | -
Copper transport via ABC system, periplasmatic | ATP [cytosol] + Cu2+ [periplasm] + H2O [cytosol] → ADP [cytosol] + Cu2+ [cytosol] + H+ [cytosol] + phosphate [cytosol] | several | - | - | -
Copper export via ATPase, periplasmatic | ATP [cytosol] + Cu2+ [cytosol] + H2O [cytosol] → ADP [cytosol] + Cu2+ [periplasm] + H+ [cytosol] + phosphate [cytosol] | several | - | - | -
Clonazepam diffusion extracellular to periplasm | Clonazepam [extracellular space] ⇌ Clonazepam [periplasm] | several | - | - | -
Clonazepam transport, reversible, hypothetical reaction, periplasmatic | Clonazepam [periplasm] ⇌ Clonazepam [cytosol] | several | - | - | -
ethanesulfonate diffusion extracellular to periplasm | ethanesulfonate [extracellular space] ⇌ ethanesulfonate [periplasm] | several | - | - | -
ethanesulfonate transport via ABC system, periplasmatic | ATP [cytosol] + ethanesulfonate [periplasm] + H2O [cytosol] → ADP [cytosol] + ethanesulfonate [cytosol] + H+ [cytosol] + phosphate [cytosol] | several | - | - | -
ethanol diffusion extracellular to periplasm | Ethanol [extracellular space] ⇌ Ethanol [periplasm] | several | - | - | -
ethanol reversible transport via proton symport, periplasmatic | Ethanol [periplasm] + H+ [periplasm] ⇌ Ethanol [cytosol] + H+ [cytosol] | several | - | - | -
Fe2+ diffusion extracellular to periplasm | Fe2+ [extracellular space] ⇌ Fe2+ [periplasm] | several | - | - | -
iron (II) transport via ABC system, periplasmatic | ATP [cytosol] + Fe2+ [periplasm] + H2O [cytosol] → ADP [cytosol] + Fe2+ [cytosol] + H+ [cytosol] + phosphate [cytosol] | several | - | - | -
Fe3+ diffusion extracellular to periplasm | Fe3+ [extracellular space] ⇌ Fe3+ [periplasm] | several | - | - | -
iron (III) transport via ABC system, periplasmatic | ATP [cytosol] + Fe3+ [periplasm] + H2O [cytosol] → ADP [cytosol] + Fe3+ [cytosol] + H+ [cytosol] + phosphate [cytosol] | several | 3.6.3.30 | - | -
Ferrichrome diffusion extracellular to periplasm | Ferrichrome [extracellular space] ⇌ Ferrichrome [periplasm] | several | - | - | -
Ferrichrome transport via ABC module, periplasmatic | ATP [cytosol] + Ferrichrome [periplasm] + H2O [cytosol] → ADP [cytosol] + Ferrichrome [cytosol] + H+ [cytosol] + phosphate [cytosol] | several | 3.6.3.34 | - | -
D-Fructose diffusion extracellular to periplasm | D-Fructose [extracellular space] ⇌ D-Fructose [periplasm] | several | - | - | -
D-fructose transport via PEP:Pyr PTS, periplasmatic | D-Fructose [periplasm] + Phosphoenolpyruvate [cytosol] → D-Fructose 1-phosphate [cytosol] + Pyruvate [cytosol] | several | - | - | -
Fumarate diffusion extracellular to periplasm | Fumarate [extracellular space] ⇌ Fumarate [periplasm] | several | - | - | -
Fumarate transport via proton symport (2 H), periplasmatic | Fumarate [periplasm] + 2 H+ [periplasm] → Fumarate [cytosol] + 2 H+ [cytosol] | several | - | - | -
Fumarate transport via diffusion, periplasmatic | Fumarate [cytosol] ⇌ Fumarate [periplasm] | several | - | - | -
D-Galactonate diffusion extracellular to periplasm | D-Galactonate [extracellular space] ⇌ D-Galactonate [periplasm] | several | - | - | -
D-galactonate transport via proton symport, reversible, periplasmatic | D-Galactonate [periplasm] + H+ [periplasm] ⇌ D-Galactonate [cytosol] + H+ [cytosol] | several | - | - | -
D-Galactarate diffusion extracellular to periplasm | D-Galactarate [extracellular space] ⇌ D-Galactarate [periplasm] | several | - | - | -
galactarate transport in via proton symport, periplasmatic | D-Galactarate [periplasm] + H+ [periplasm] ⇌ D-Galactarate [cytosol] + H+ [cytosol] | several | - | - | -
galactitol diffusion extracellular to periplasm | galactitol [extracellular space] ⇌ galactitol [periplasm] | several | - | - | -
Galactitol transport via PEP:Pyr PTS, periplasmatic | galactitol [periplasm] + Phosphoenolpyruvate [cytosol] → Galactitol 1-phosphate [cytosol] + Pyruvate [cytosol] | several | - | - | -
D-Glucosamine diffusion extracellular to periplasm | D-Glucosamine [extracellular space] ⇌ D-Glucosamine [periplasm] | several | - | - | -
D-glucosamine transport via PEP:Pyr PTS, periplasmatic | D-Glucosamine [periplasm] + Phosphoenolpyruvate [cytosol] → D-Glucosamine 6-phosphate [cytosol] + Pyruvate [cytosol] | several | - | - | -
glycolaldehyde diffusion extracellular to periplasm | glycolaldehyde [extracellular space] ⇌ glycolaldehyde [periplasm] | several | - | - | -
Glycoaldehydye reversible transport, periplasmatic | glycolaldehyde [periplasm] ⇌ glycolaldehyde [cytosol] | several | - | - | -
D-gluconate diffusion extracellular to periplasm | D-gluconate [extracellular space] ⇌ D-gluconate [periplasm] | several | - | - | -
D-glucarate(2-) diffusion extracellular to periplasm | D-glucarate(2-) [extracellular space] ⇌ D-glucarate(2-) [periplasm] | several | - | - | -
glucarate transport in via proton symport, periplasmatic | D-glucarate(2-) [periplasm] + H+ [periplasm] ⇌ D-glucarate(2-) [cytosol] + H+ [cytosol] | several | - | - | -
D-glucose diffusion extracellular to periplasm | D-glucose [extracellular space] ⇌ D-glucose [periplasm] | several | - | - | -
D-glucose transport via PEP:Pyr PTS, periplasmatic | D-glucose [periplasm] + Phosphoenolpyruvate [cytosol] → D-Glucose 6-phosphate [cytosol] + Pyruvate [cytosol] | several | - | - | -
L-glutamate diffusion extracellular to periplasm | L-glutamate [extracellular space] ⇌ L-glutamate [periplasm] | several | - | - | -
L-glutamate transport via ABC system, periplasmatic | ATP [cytosol] + L-glutamate [periplasm] + H2O [cytosol] → ADP [cytosol] + L-glutamate [cytosol] + H+ [cytosol] + phosphate [cytosol] | several | 3.6.3.21 | - | -
L-glutamate transport via proton symport, reversible, periplasmatic | L-glutamate [periplasm] + H+ [periplasm] ⇌ L-glutamate [cytosol] + H+ [cytosol] | several | - | - | -
Na+/glutamate symport (reversible), periplasmatic | L-glutamate [periplasm] + Sodium [periplasm] ⇌ L-glutamate [cytosol] + Sodium [cytosol] | several | - | - | -
Glycyl-L-asparagine diffusion extracellular to periplasm | Glycyl-L-asparagine [extracellular space] ⇌ Glycyl-L-asparagine [periplasm] | several | - | - | -
Glycyl-L-asparagine transport via ABC system, periplasmatic | ATP [cytosol] + Glycyl-L-asparagine [periplasm] + H2O [cytosol] → ADP [cytosol] + Glycyl-L-asparagine [cytosol] + H+ [cytosol] + phosphate [cytosol] | several | - | - | -
Glycyl-L-aspartate diffusion extracellular to periplasm | Glycyl-L-aspartate [extracellular space] ⇌ Glycyl-L-aspartate [periplasm] | several | - | - | -
Glycyl-L-aspartate transport via ABC system, periplasmatic | ATP [cytosol] + Glycyl-L-aspartate [periplasm] + H2O [cytosol] → ADP [cytosol] + Glycyl-L-aspartate [cytosol] + H+ [cytosol] + phosphate [cytosol] | several | - | - | -
glycine betaine diffusion extracellular to periplasm | glycine betaine [extracellular space] ⇌ glycine betaine [periplasm] | several | - | - | -
Glycine betaine transport via ABC system, periplasmatic | ATP [cytosol] + glycine betaine [periplasm] + H2O [cytosol] → ADP [cytosol] + glycine betaine [cytosol] + H+ [cytosol] + phosphate [cytosol] | several | - | - | -
Glycine betaine transport via proton symport, reversible, periplasmatic | glycine betaine [periplasm] + H+ [periplasm] ⇌ glycine betaine [cytosol] + H+ [cytosol] | several | - | - | -
Gly-Cys diffusion extracellular to periplasm | Gly-Cys [extracellular space] ⇌ Gly-Cys [periplasm] | several | - | - | -
Gly-Cys ABC transporter, periplasmatic | ATP [cytosol] + Gly-Cys [periplasm] + H2O [cytosol] → ADP [cytosol] + Gly-Cys [cytosol] + H+ [cytosol] + phosphate [cytosol] | several | - | - | -
Glycyl-L-glutamine diffusion extracellular to periplasm | Glycyl-L-glutamine [extracellular space] ⇌ Glycyl-L-glutamine [periplasm] | several | - | - | -
Glycyl-L-glutamine transport via ABC system, periplasmatic | ATP [cytosol] + Glycyl-L-glutamine [periplasm] + H2O [cytosol] → ADP [cytosol] + Glycyl-L-glutamine [cytosol] + H+ [cytosol] + phosphate [cytosol] | several | - | - | -
Glycyl-L-glutamate diffusion extracellular to periplasm | Glycyl-L-glutamate [extracellular space] ⇌ Glycyl-L-glutamate [periplasm] | several | - | - | -
Glycyl-L-glutamate transport via ABC system, periplasmatic | ATP [cytosol] + Glycyl-L-glutamate [periplasm] + H2O [cytosol] → ADP [cytosol] + Glycyl-L-glutamate [cytosol] + H+ [cytosol] + phosphate [cytosol] | several | - | - | -
Glycylleucine diffusion extracellular to periplasm | Glycylleucine [extracellular space] ⇌ Glycylleucine [periplasm] | several | - | - | -
Transport of Glycylleucine by the Apical Pept1 Amino Acid Transporters, periplasmatic | Glycylleucine [periplasm] + H+ [periplasm] → Glycylleucine [cytosol] + H+ [cytosol] | several | - | - | -
Glycyl-L-methionine diffusion extracellular to periplasm | Glycyl-L-methionine [extracellular space] ⇌ Glycyl-L-methionine [periplasm] | several | - | - | -
Glycyl-L-methionine transport via ABC system, periplasmatic | ATP [cytosol] + Glycyl-L-methionine [periplasm] + H2O [cytosol] → ADP [cytosol] + Glycyl-L-methionine [cytosol] + H+ [cytosol] + phosphate [cytosol] | several | - | - | -
Glycylphenylalanine diffusion extracellular to periplasm | Glycylphenylalanine [extracellular space] ⇌ Glycylphenylalanine [periplasm] | several | - | - | -

Subsystem: Transport, periplasmatic